Valine, leucine and isoleucine biosynthesis in Streptococcus mutans
Subsystem of 1309.182 (emmamglass/ProbioticsAndWomensHealth), a genome-scale metabolic model of Streptococcus mutans. It holds 17 reactions and 12 genes.
The model file names no subsystems; reactions are grouped by the subsystem or pathway that their identifiers have in BiGG, VMH, KEGG or MetaCyc, so a group may be only a fragment of its pathway.
The model names genes by KEGG entries, such as lrn:CMV25_06685. These are probably homologs, not this organism's own genes.

1. Valine--Pyruvate Aminotransferase, EC 2.6.1.66
   L-Valine + Pyruvate <=> L-Alanine + 3-Methyl-2-oxobutanoate  (cytosol)
   Genes: lrn:CMV25_06685 or smut:SMUGS5_08205

2. 2-Isopropylmalate Synthase, EC 2.3.3.13, 4.1.3.12
   3-Methyl-2-oxobutanoate + H2O + Acetyl-CoA => 2-Isopropylmalate + CoA + H+  (cytosol)
   Genes: ere:EUBREC_2332 or smc:SmuNN2025_0725

3. Isopropylmalate Isomerase, EC 4.2.1.33
   2-Isopropylmalate <=> 2-Isopropylmaleate + H2O  (cytosol)
   Genes: smu:SMU_1382 or smu:SMU_1381

4. Isopropylmalate Isomerase, EC 4.2.1.33
   3-Isopropylmalate <=> H2O + 2-Isopropylmaleate  (cytosol)
   Genes: smu:SMU_1382 or smu:SMU_1381

5. (S)-2-acetolactate pyruvate-lyase (carboxylating), EC 2.2.1.6, 4.1.3.18
   2 Pyruvate + H+ => CO2 + (2S)-2-hydroxy-2-methyl-3-oxobutanoate  (cytosol)
   Genes: smc:SmuNN2025_0653 or smu:SMU_232 or smu:SMU_231

6. (R)-2,3-Dihydroxy-3-methylbutanoate:NADP+ oxidoreductase (isomerizing), EC 1.1.1.86
   NADPH + H+ + (2S)-2-hydroxy-2-methyl-3-oxobutanoate <=> NADP + (2R)-2,3-dihydroxy-3-methylbutanoate  (cytosol)
   Genes: smu:SMU_233

7. (R)-2,3-Dihydroxy-3-methylbutanoate hydro-lyase, EC 4.2.1.9
   (2R)-2,3-dihydroxy-3-methylbutanoate => H2O + 3-Methyl-2-oxobutanoate  (cytosol)
   Genes: smu:SMU_2128

8. (S)-2-Acetolactate methylmutase, EC 1.1.1.86, 5.4.99.3
   (2S)-2-hydroxy-2-methyl-3-oxobutanoate <=> 2-Oxo-3-hydroxyisovalerate  (cytosol)
   Genes: smu:SMU_233

9. (R)-2,3-Dihydroxy-3-methylbutanoate:NADP+ oxidoreductase, EC 1.1.1.86
   NADP + 2,3-Dihydroxy-isovalerate <=> NADPH + H+ + 2-Oxo-3-hydroxyisovalerate  (cytosol)
   Genes: smu:SMU_233

10. (R)-2-Methylmalate Hydro-Lyase, EC 4.2.1.35
   D-Citramalate <=> H2O + Citraconate  (cytosol)
   Genes: smu:SMU_1382 or smu:SMU_1381

11. 2-methylmaleate hydratase
   Citraconate + H2O <=> D-erythro-3-Methylmalate  (cytosol)
   Genes: smu:SMU_1382 or smu:SMU_1381

12. (2R,3S)-3-methylmalate:NAD+ oxidoreductase, EC 1.1.1.85
   NAD + D-erythro-3-Methylmalate => NADH + CO2 + 2-Oxobutyrate  (cytosol)
   Genes: smu:SMU_1383

13. Acetolactate Synthase, EC 2.2.1.6
   Pyruvate + H+ + 2-Oxobutyrate <=> CO2 + 2-Aceto-2-hydroxybutanoate  (cytosol)
   Genes: smc:SmuNN2025_0653 or smu:SMU_232 or smu:SMU_231

14. (S)-2-Aceto-2-hydroxybutanoate:NADP+ oxidoreductase (isomerizing), EC 1.1.1.86, 5.4.99.3
   2-Aceto-2-hydroxybutanoate <=> (R)-3-Hydroxy-3-methyl-2-oxopentanoate  (cytosol)
   Genes: smu:SMU_233

15. (R)-2,3-Dihydroxy-3-methylpentanoate:NADP+ oxidoreductase, EC 1.1.1.86
   NADP + 2,3-Dihydroxy-3-methylvalerate <=> NADPH + H+ + (R)-3-Hydroxy-3-methyl-2-oxopentanoate  (cytosol)
   Genes: smu:SMU_233

16. Dihydroxy-Acid Dehydratase, EC 4.2.1.9
   2,3-Dihydroxy-3-methylvalerate => H2O + 3MOP  (cytosol)
   Genes: smu:SMU_2128

17. (2R,3S)-3-isopropylmalate:NAD+ oxidoreductase, EC 1.1.1.85
   NAD + 3-Isopropylmalate <=> 2-isopropyl-3-oxosuccinate + NADH + H+  (cytosol)
   Genes: smu:SMU_1383